Pathway: Porphyrin metabolism - Polaribacter sp. BM10
KEGG pathway pola00860
Organism: Polaribacter sp. BM10 (Prokaryotes > Bacteria > Bacteroidota > Polaribacter)
Projected from a reference pathway through KEGG orthologs, so not all of it need apply to this organism.
Class: Metabolism > Metabolism of cofactors and vitamins

Heme biosynthesis, plants and bacteria, glutamate => heme (module M00121, complete in this genome):
1) L-Glutamate => L-Glutamyl-tRNA(Glu). tRNA(Glu) + L-Glutamate + ATP <=> L-Glutamyl-tRNA(Glu) + Diphosphate + AMP (R05578, EC 6.1.1.17). Catalysed by glutamyl-tRNA synthetase: BXQ17_10785.
2) L-Glutamyl-tRNA(Glu) => (S)-4-Amino-5-oxopentanoate. L-Glutamyl-tRNA(Glu) + NADPH + H+ <=> (S)-4-Amino-5-oxopentanoate + tRNA(Glu) + NADP+ (R04109, EC 1.2.1.70). Catalysed by glutamyl-tRNA reductase: BXQ17_00270.
3) (S)-4-Amino-5-oxopentanoate => 5-Aminolevulinate. 5-Aminolevulinate <=> (S)-4-Amino-5-oxopentanoate (R02272, EC 5.4.3.8). Catalysed by glutamate-1-semialdehyde 2,1-aminomutase: BXQ17_00285.
4) 5-Aminolevulinate => Porphobilinogen. 2 5-Aminolevulinate <=> Porphobilinogen + 2 H2O (R00036, EC 4.2.1.24). Catalysed by porphobilinogen synthase: BXQ17_00280.
5) Porphobilinogen => Hydroxymethylbilane. 4 Porphobilinogen + H2O <=> Hydroxymethylbilane + 4 Ammonia (R00084, EC 2.5.1.61). Catalysed by hydroxymethylbilane synthase: BXQ17_00275.
6) Hydroxymethylbilane => Uroporphyrinogen III. Hydroxymethylbilane <=> Uroporphyrinogen III + H2O (R03165, EC 4.2.1.75). Catalysed by uroporphyrinogen-III synthase: BXQ17_11350.
7) Uroporphyrinogen III => Coproporphyrinogen III. Uroporphyrinogen III <=> Coproporphyrinogen III + 4 CO2 (R03197, EC 4.1.1.37). Catalysed by uroporphyrinogen decarboxylase: BXQ17_00290.
8) Coproporphyrinogen III => Protoporphyrinogen IX. Coproporphyrinogen III + Oxygen <=> Protoporphyrinogen IX + 2 CO2 + 2 H2O (R03220, EC 1.3.3.3). Catalysed by coproporphyrinogen III oxidase: BXQ17_00310. Alternatively: Coproporphyrinogen III + 2 S-Adenosyl-L-methionine <=> Protoporphyrinogen IX + 2 CO2 + 2 L-Methionine + 2 5'-Deoxyadenosine (R06895, EC 1.3.98.3). Catalysed by oxygen-independent coproporphyrinogen III oxidase: BXQ17_07815.
9) Protoporphyrinogen IX => Protoporphyrin. Protoporphyrinogen IX + 3 Acceptor <=> Protoporphyrin + 3 Reduced acceptor (R12605, EC 1.3.99.-). Catalysed by protoporphyrinogen IX oxidase: BXQ17_00250.
10) Protoporphyrin => Heme. Protoporphyrin + Fe2+ <=> Heme + 2 H+ (R00310, EC 4.98.1.1). Catalysed by protoporphyrin/coproporphyrin ferrochelatase: BXQ17_00255.

Siroheme biosynthesis, glutamyl-tRNA => siroheme (module M00846, partly present):
1) L-Glutamyl-tRNA(Glu) => (S)-4-Amino-5-oxopentanoate. Reaction R04109 (BXQ17_00270), as in step 2 of module M00121.
2) (S)-4-Amino-5-oxopentanoate => 5-Aminolevulinate. Reaction R02272 (BXQ17_00285), as in step 3 of module M00121.
3) 5-Aminolevulinate => Porphobilinogen. Reaction R00036 (BXQ17_00280), as in step 4 of module M00121.
4) Porphobilinogen => Hydroxymethylbilane. Reaction R00084 (BXQ17_00275), as in step 5 of module M00121.
5) Hydroxymethylbilane => Uroporphyrinogen III. Reaction R03165 (BXQ17_11350), as in step 6 of module M00121.
6) Uroporphyrinogen III => Precorrin 2. 2 S-Adenosyl-L-methionine + Uroporphyrinogen III <=> 2 S-Adenosyl-L-homocysteine + Precorrin 2 (R03194, EC 2.1.1.107). Catalysed by uroporphyrin-III C-methyltransferase: BXQ17_13075.
7) Precorrin 2 => Sirohydrochlorin. Precorrin 2 + NAD+ <=> Sirohydrochlorin + NADH + H+ (R03947, EC 1.3.1.76). Catalysed by precorrin-2 dehydrogenase: BXQ17_13080.
8) Sirohydrochlorin => Siroheme. Reaction R02864. No gene is listed for this step.

Further reactions:
Cob(II)yrinate a,c diamide => Adenosyl cobyrinate a,c diamide. 2 ATP + 2 Cob(II)yrinate a,c diamide + [Reduced NADPH---hemoprotein reductase] <=> 2 Triphosphate + 2 Adenosyl cobyrinate a,c diamide + [Oxidized NADPH---hemoprotein reductase] (R12184, EC 2.5.1.17). Catalysed by cob(I)alamin adenosyltransferase: BXQ17_04885.
Coproporphyrin III => Fe-coproporphyrin III. Fe-coproporphyrin III + 2 H+ <=> Coproporphyrin III + Fe2+ (R11329, EC 4.99.1.9). Catalysed by protoporphyrin/coproporphyrin ferrochelatase: BXQ17_00255.
Cob(I)yrinate a,c diamide => Adenosyl cobyrinate a,c diamide. Cob(I)yrinate a,c diamide + ATP <=> Adenosyl cobyrinate a,c diamide + Triphosphate (R05220, EC 2.5.1.17). Catalysed by cob(I)alamin adenosyltransferase: BXQ17_04885.
Uroporphyrinogen I => Coproporphyrinogen I. Uroporphyrinogen I <=> Coproporphyrinogen I + 4 CO2 (R04972, EC 4.1.1.37). Catalysed by uroporphyrinogen decarboxylase: BXQ17_00290.
Protoporphyrin => Magnesium protoporphyrin. ATP + Protoporphyrin + Magnesium cation + H2O <=> ADP + Orthophosphate + Magnesium protoporphyrin + 2 H+ (R03877, EC 6.6.1.1). Catalysed by magnesium chelatase subunit I: BXQ17_06060.
Heme => Heme O. Heme + H2O + trans,trans-Farnesyl diphosphate <=> Heme O + Diphosphate (R07411, EC 2.5.1.141). Catalysed by heme o synthase: BXQ17_11435.
Heme O => Heme A. Heme O + H2O + 2 Acceptor <=> Heme A + 2 Reduced acceptor (R07412, EC 1.17.99.9). Catalysed by heme a synthase: BXQ17_11580.
Cob(I)alamin => Cobamide coenzyme. ATP + Cob(I)alamin <=> Triphosphate + Cobamide coenzyme (R01492, EC 2.5.1.17). Catalysed by cob(I)alamin adenosyltransferase: BXQ17_04885.
Cobinamide => Adenosyl cobinamide. ATP + Cobinamide <=> Triphosphate + Adenosyl cobinamide (R07268, EC 2.5.1.17). Catalysed by cob(I)alamin adenosyltransferase: BXQ17_04885.

Modules complete in this genome:
Heme biosynthesis, plants and bacteria, glutamate => heme (M00121)
